Galactose metabolism in an organism or community that the file does not name
Subsystem of gapfilled_cpd15352_c0 (C-CoMP-STC/GEM-mit1002), a genome-scale metabolic model of an organism or community that the file does not name. It holds 15 reactions and 6 genes.
The model file names no subsystems; reactions are grouped by the subsystem or pathway that their identifiers have in BiGG, VMH, KEGG or MetaCyc, so a group may be only a fragment of its pathway.

1. ATP:D-tagatose-6-phosphate 1-phosphotransferase (rxn02314_c0), EC 2.7.1.11, 2.7.1.144, 2.7.1.56
   ATP + D-Tagatose 6-phosphate → ADP + H+ + D-Tagatose 1,6-biphosphate  (cytosol)
   Genes: 1912

2. UDPglucose 4-epimerase (rxn00214_c0), EC 5.1.3.2
   UDP-glucose ⇌ UDP-galactose  (cytosol)
   Genes: 946

3. UDPglucose:alpha-D-galactose-1-phosphate uridylyltransferase (rxn00701_c0), EC 2.7.7.12
   UDP-glucose + D-Galactose 1-phosphate ⇌ UDP-galactose + Glucose-1-phosphate  (cytosol)
   Genes: 181

4. N-Acetyl-D-galactosamine 6-phosphate amidohydrolase (rxn03504_c0), EC 3.5.1.25
   H2O + N-Acetyl-D-galactosamine 6-phosphate ⇌ Acetate + D-Galactosamine 6-phosphate  (cytosol)
   Genes: 887

5. a-galactosidase (stachyose) (rxn02596_c0), EC 3.2.1.22
   H2O + Stachyose → Galactose + Melitose  (cytosol)
   Genes: 187

6. melibiose galactohydrolase (rxn00817_c0), EC 3.2.1.22
   H2O + Melibiose ⇌ D-Glucose + Galactose  (cytosol)
   Genes: 187

7. ATP:D-galactose 1-phosphotransferase (rxn00808_c0), EC 2.7.1.6
   ATP + Galactose → ADP + H+ + D-Galactose 1-phosphate  (cytosol)
   Genes: 182

8. UTP:alpha-D-galactose-1-phosphate uridylyltransferase (rxn00355_c0), EC 2.7.7.10
   UTP + D-Galactose 1-phosphate → PPi + UDP-galactose  (cytosol)
   Genes: 181

9. ATP:D-galactose 1-phosphotransferase (rxn15121_c0), EC 2.7.1.6
   ATP + alpha-D-Galactose ⇌ ADP + H+ + D-Galactose 1-phosphate  (cytosol)

10. galactitol:NAD+ 1-oxidoreductase (rxn11551_c0), EC 1.1.1.21
   NADH + H+ + Galactose ⇌ NAD + Dulcose  (cytosol)

11. D-Galactose:NAD+ 1-oxidoreductase (rxn00810_c0), EC 1.1.1.48
   NAD + Galactose ⇌ NADH + H+ + D-Galactono-1,4-lactone  (cytosol)

12. Raffinose galactohydrolase (rxn00818_c0), EC 3.2.1.22
   H2O + Melitose → Sucrose + Galactose  (cytosol)
   Genes: 187

13. rxn03838 (rxn03838_c0), EC 3.2.1.22
   H2O + Manninotriose → Galactose + Melibiose  (cytosol)
   Genes: 187

14. Lactose 6-phosphate 6-phosphogalactohydrolase (rxn02332_c0), EC 3.2.1.85
   H2O + Lactose-6-phosphate ⇌ beta-D-Glucose + 6-Phospho-D-galactose  (cytosol)

15. ATP:2-dehydro-3-deoxy-galactonokinase (rxn02429_c0), EC 2.7.1.178, 2.7.1.58
   ATP + 2-Dehydro-3-deoxy-D-galactonate ⇌ ADP + H+ + 2-Dehydro-3-deoxy-D-galactonate 6-phosphate  (cytosol)